One subsystem of Path2Models BMID000000140709, a genome-scale metabolic model of Ochrobactrum anthropi (strain ATCC 49188 / DSM 6882 / NCTC 12168): 32 reactions and 82 genes.
The model assigns no subsystems; reactions are grouped by the KEGG pathway of their KEGG reaction, so a group may be only a fragment of its pathway. Arrows are two-way because the pipeline did not curate directions.

- D-fructofuranose 1,6-bisphosphate(4-) <=> D-glyceraldehyde 3-phosphate + glycerone phosphate in the intracellular. D-fructose-1,6-bisphosphate D-glyceraldehyde-3-phosphate-lyase (glycerone-phosphate-forming) (EC 4.1.2.13), encoded by Oant_1185 or Oant_2904 or MetaCyc_GJIT_2956_MONOMER or MetaCyc_GJIT_1201_MONOMER.
- H(+) + ADP + glycerone phosphate <=> ATP + glycerone in the intracellular. ATP:glycerone phosphotransferase (EC 2.7.1.29), encoded by Oant_3102 or Oant_4069 or Oant_4070 or Oant_4071 or Oant_4072 or Oant_4368 or MetaCyc_GJIT_4136_MONOMER or MetaCyc_GJIT_4138_MONOMER or MetaCyc_GJIT_3155_MONOMER or MetaCyc_GJIT_4135_MONOMER or MetaCyc_GJIT_4137_MONOMER or MetaCyc_GJIT_4441_MONOMER.
- H2O + D-fructofuranose 1,6-bisphosphate(4-) <=> beta-D-fructofuranose 6-phosphate(2-) + phosphate in the intracellular. D-Fructose-1,6-bisphosphate 1-phosphohydrolase (EC 3.1.3.11), encoded by Oant_1919 or Oant_2903 or MetaCyc_GJIT_2955_MONOMER or MetaCyc_GJIT_1952_MONOMER.
- H(+) + D-fructofuranose 1,6-bisphosphate(4-) + ADP <=> ATP + beta-D-fructofuranose 6-phosphate(2-) in the intracellular. ATP:D-fructose-6-phosphate 1-phosphotransferase (EC 2.7.1.11), encoded by Oant_1919 or Oant_2903.
- 2-oxoglutarate + O-phospho-L-serine <=> 3-phospho-hydroxypyruvate + L-glutamate in the intracellular. 3-Phosphoserine:2-oxoglutarate aminotransferase (EC 2.6.1.52), encoded by Oant_1228 or MetaCyc_GJIT_1244_MONOMER.
- H(+) + NADH(2-) + 3-phospho-hydroxypyruvate <=> 3-phospho-D-glycerate + NAD(+) in the intracellular. 3-Phospho-D-glycerate:NAD+ 2-oxidoreductase (EC 1.1.1.95), encoded by Oant_1229 or Oant_3104 or MetaCyc_GJIT_3157_MONOMER or MetaCyc_GJIT_1245_MONOMER.
- 3-phospho-D-glycerate <=> 2-phospho-D-glycerate in the intracellular. 2-Phospho-D-glycerate 2,3-phosphomutase (EC 5.4.2.1, 5.4.2.4), encoded by Oant_0536 or Oant_1329 or MetaCyc_GJIT_542_MONOMER or MetaCyc_GJIT_787_MONOMER or MetaCyc_GJIT_1355_MONOMER.
- H2O + phosphoenolpyruvate <=> 2-phospho-D-glycerate in the intracellular. 2-phospho-D-glycerate hydro-lyase (phosphoenolpyruvate-forming) (EC 4.2.1.11), encoded by Oant_2056 or Oant_4592 or MetaCyc_GJIT_4667_MONOMER or MetaCyc_GJIT_2092_MONOMER.
- H(+) + 2-phospho-D-glycerate + ADP <=> D-glycerate + ATP in the intracellular. ATP:(R)-glycerate 2-phosphotransferase (EC 2.7.1.165, 2.7.1.31), encoded by MetaCyc_GJIT_467_MONOMER.
- H(+) + NADH(2-) + 3-hydroxypyruvate <=> D-glycerate + NAD(+) in the intracellular. D-Glycerate:NAD+ 2-oxidoreductase (EC 1.1.1.26, 1.1.1.29, 1.1.1.79, 1.1.1.81), encoded by Oant_0010 or Oant_0461 or Oant_4836 or Oant_0734.
- H(+) + NADH(2-) + oxaloacetate <=> NAD(+) + (S)-malate in the intracellular. (S)-malate:NAD+ oxidoreductase (EC 1.1.1.299, 1.1.1.37, 1.1.1.38), encoded by Oant_0930 or MetaCyc_GJIT_3105_MONOMER.
- CoA + ATP + (S)-malate <=> (S)-malyl-CoA + ADP + phosphate in the intracellular. (S)-Malate:CoA ligase (ADP-forming) (EC 6.2.1.9), encoded by MetaCyc_GJIT_939_MONOMER.
- acetyl-CoA(4-) + glyoxylate <=> (S)-malyl-CoA in the intracellular. (3S)-3-carboxy-3-hydroxypropanoyl-CoA glyoxylate-lyase (acetyl-CoA-forming) (EC 4.1.3.24), no gene assigned.
- H2O + formaldehyde + NAD(+) <=> 2 H(+) + NADH(2-) + formate in the intracellular. Formaldehyde:NAD+ oxidoreductase (EC 1.2.1.22, 1.2.1.24, 1.2.1.3, 1.2.1.32, 1.2.1.46, 1.5.1.12), encoded by Oant_3453 or MetaCyc_GJIT_3513_MONOMER.
- formate + NAD(+) <=> NADH(2-) + CO(2) in the intracellular. Formate:NAD+ oxidoreductase (EC 1.2.1.2), encoded by Oant_2862 or Oant_2863 or Oant_2865 or MetaCyc_GJIT_2915_MONOMER or MetaCyc_GJIT_2916_MONOMER or MetaCyc_GJIT_1475_MONOMER or MetaCyc_GJIT_2914_MONOMER.
- H(+) + CO(2) + reduced ferredoxin + acetyl-CoA(4-) <=> CoA + oxidized ferredoxin + pyruvate in the intracellular. pyruvate:ferredoxin 2-oxidoreductase (CoA-acetylating) (EC 1.2.7.-, 1.2.7.1), encoded by Oant_0661 or Oant_0938 or Oant_2059 or Oant_2060 or Oant_2061 or Oant_2063 or Oant_3554 or Oant_4115 or Oant_4116 or Oant_4117.
- H2O + pyruvate + ATP <=> 2 H(+) + AMP + phosphoenolpyruvate + phosphate in the intracellular. ATP:pyruvate,water phosphotransferase (EC 2.7.9.2), encoded by Oant_1165 or MetaCyc_GJIT_692_MONOMER.
- H(+) + oxaloacetate + phosphate <=> CO(2) + H2O + phosphoenolpyruvate in the intracellular. phosphate:oxaloacetate carboxy-lyase (adding phosphate;phosphoenolpyruvate-forming) (EC 4.1.1.31), encoded by Oant_0829.
- formate + NADP(+) <=> CO(2) + NADPH in the intracellular. formate:NADP+ oxidoreductase (EC 1.2.1.2, 1.2.1.43), encoded by Oant_2862 or Oant_2863 or Oant_2865 or MetaCyc_GJIT_2915_MONOMER or MetaCyc_GJIT_2916_MONOMER.
- H(+) + NADH(2-) + S-formylglutathionate(1-) <=> S-(hydroxymethyl)glutathione(1-) + NAD(+) in the intracellular. S-(hydroxymethyl)glutathione dehydrogenase (EC 1.-.-.-, 1.1.1.284), encoded by Oant_0144.
- formaldehyde + glutathione <=> S-(hydroxymethyl)glutathione(1-) in the intracellular. S-(hydroxymethyl)glutathione synthase (EC 4.4.1.22), no gene assigned.
- H(+) + NADH(2-) + formaldehyde <=> methanol + NAD(+) in the intracellular. methanol:NAD+ oxidoreductase (EC 1.1.1.244), encoded by Oant_3054 or Oant_4790.
- hydrogen peroxide + formaldehyde <=> methanol + dioxygen in the intracellular. Methanol:oxygen oxidereductase (EC 1.1.3.13), encoded by Oant_3054 or Oant_4790.
- 2 H(+) + 2 ferrocytochrome c + formaldehyde <=> methanol + 2 ferricytochrome c in the intracellular. methanol:ferricytochrome-c oxidoreductase (EC 1.1.2.7), encoded by Oant_3054 or Oant_4790.
- H2O + S-formylglutathionate(1-) <=> H(+) + formate + glutathione in the intracellular. S-Formylglutathione hydrolase (EC 3.1.2.12), encoded by Oant_0141 or MetaCyc_GJIT_143_MONOMER.
- H2O + O-phospho-L-serine <=> L-serine + phosphate in the intracellular. O-phospho-L-serine phosphohydrolase (EC 3.1.3.2, 3.1.3.26, 3.1.3.3, 3.1.3.8), encoded by Oant_1800 or MetaCyc_GJIT_1830_MONOMER.
- (6R)-5,10-methylenetetrahydrofolate + H2O + glycine <=> L-serine + (6S)-5,6,7,8-tetrahydrofolate in the intracellular. 5,10-Methylenetetrahydrofolate:glycine hydroxymethyltransferase (EC 2.1.2.1), encoded by Oant_2530 or Oant_3864 or MetaCyc_GJIT_2577_MONOMER.
- H2O + glycine + 5,10-methylenetetrahydromethanopterin(3-) <=> L-serine + 5,6,7,8-tetrahydromethanopterin(3-) in the intracellular. 5,10-methylenetetrahydromethanopterin:glycine hydroxymethyltransferase (EC 2.1.2.-, 2.1.2.1), encoded by Oant_2530.
- L-serine + glyoxylate <=> glycine + 3-hydroxypyruvate in the intracellular. L-Serine:glyoxylate aminotransferase (EC 2.6.1.45), encoded by Oant_2530.
- CoA + acetyl phosphate(2-) <=> acetyl-CoA(4-) + phosphate in the intracellular. acetyl-CoA:phosphate acetyltransferase (EC 2.3.1.8), encoded by Oant_3501 or MetaCyc_GJIT_3561_MONOMER.
- diphosphate(3-) + AMP + acetyl-CoA(4-) <=> CoA + acetate + ATP in the intracellular. Acetate:CoA ligase (AMP-forming) (EC 6.2.1.1), encoded by Oant_1092 or Oant_3109 or MetaCyc_GJIT_1108_MONOMER.
- acetyl phosphate(2-) + ADP <=> acetate + ATP in the intracellular. ATP:acetate phosphotransferase (EC 2.7.2.1, 2.7.2.15), encoded by Oant_4653 or MetaCyc_GJIT_4824_MONOMER.

Genes: Oant_1185, Oant_2904, MetaCyc_GJIT_2956_MONOMER, MetaCyc_GJIT_1201_MONOMER, Oant_2056, Oant_4592, MetaCyc_GJIT_4667_MONOMER, MetaCyc_GJIT_2092_MONOMER, Oant_0536, Oant_1329, MetaCyc_GJIT_542_MONOMER, MetaCyc_GJIT_787_MONOMER, MetaCyc_GJIT_1355_MONOMER, Oant_1919, Oant_2903, MetaCyc_GJIT_2955_MONOMER, MetaCyc_GJIT_1952_MONOMER, Oant_1092, Oant_3109, MetaCyc_GJIT_1108_MONOMER, Oant_0930, MetaCyc_GJIT_3105_MONOMER, Oant_1229, Oant_3104, MetaCyc_GJIT_3157_MONOMER, MetaCyc_GJIT_1245_MONOMER, Oant_1228, MetaCyc_GJIT_1244_MONOMER, Oant_1800, MetaCyc_GJIT_1830_MONOMER, Oant_2530, Oant_3864, MetaCyc_GJIT_2577_MONOMER, Oant_0010, Oant_0461, Oant_4836, Oant_0734, Oant_3501, MetaCyc_GJIT_3561_MONOMER, Oant_4653, MetaCyc_GJIT_4824_MONOMER, Oant_3102, Oant_4069, Oant_4070, Oant_4071, Oant_4072, Oant_4368, MetaCyc_GJIT_4136_MONOMER, MetaCyc_GJIT_4138_MONOMER, MetaCyc_GJIT_3155_MONOMER, MetaCyc_GJIT_4135_MONOMER, MetaCyc_GJIT_4137_MONOMER, MetaCyc_GJIT_4441_MONOMER, Oant_3453, MetaCyc_GJIT_3513_MONOMER, Oant_2862, Oant_2863, Oant_2865, MetaCyc_GJIT_2915_MONOMER, MetaCyc_GJIT_2916_MONOMER, MetaCyc_GJIT_1475_MONOMER, MetaCyc_GJIT_2914_MONOMER, Oant_0141, MetaCyc_GJIT_143_MONOMER, Oant_0144, Oant_3054, Oant_4790, Oant_0661, Oant_0938, Oant_2059, Oant_2060, Oant_2061, Oant_2063, Oant_3554, Oant_4115, Oant_4116, Oant_4117, Oant_0829, Oant_1165, MetaCyc_GJIT_692_MONOMER, MetaCyc_GJIT_467_MONOMER, MetaCyc_GJIT_939_MONOMER

Subsystem: Methane metabolism